One subsystem of Lactobacillus salivarius strain KLF002 (Tjmoutinho/Lactobacillus), a genome-scale metabolic model of Ligilactobacillus salivarius: 12 reactions and 14 genes.
The model file names no subsystems; reactions are grouped by the subsystem or pathway that their identifiers have in BiGG, VMH, KEGG or MetaCyc, so a group may be only a fragment of its pathway.

1. UTP:D-Tagatose 6-phosphate 1-phosphotransferase, EC 2.7.1.11
   UTP + D-Tagatose 6-phosphate <=> UDP + H+ + D-Tagatose 1,6-biphosphate  (cytosol)
   Genes: 1624__SBML_DOTVSBML_DOT__peg_._1009 or 1624__SBML_DOTVSBML_DOT__peg_._1816

2. CTP:D-Tagatose 6-phosphate 1-phosphotransferase, EC 2.7.1.11
   CTP + D-Tagatose 6-phosphate <=> H+ + CDP + D-Tagatose 1,6-biphosphate  (cytosol)
   Genes: 1624__SBML_DOTVSBML_DOT__peg_._1009 or 1624__SBML_DOTVSBML_DOT__peg_._1816

3. ATP:D-tagatose-6-phosphate 1-phosphotransferase, EC 2.7.1.11, 2.7.1.144, 2.7.1.56
   ATP + D-Tagatose 6-phosphate <=> ADP + H+ + D-Tagatose 1,6-biphosphate  (cytosol)
   Genes: 1624__SBML_DOTVSBML_DOT__peg_._605 or 1624__SBML_DOTVSBML_DOT__peg_._829 or (1624__SBML_DOTVSBML_DOT__peg_._1009 or 1624__SBML_DOTVSBML_DOT__peg_._1816) or 1624__SBML_DOTVSBML_DOT__peg_._1682

4. ITP:D-Tagatose 6-phosphate 1-phosphotransferase, EC 2.7.1.11
   ITP + D-Tagatose 6-phosphate <=> H+ + IDP + D-Tagatose 1,6-biphosphate  (cytosol)
   Genes: 1624__SBML_DOTVSBML_DOT__peg_._1009 or 1624__SBML_DOTVSBML_DOT__peg_._1816

5. UDPglucose 4-epimerase, EC 5.1.3.2
   UDP-glucose <=> UDP-galactose  (cytosol)
   Genes: 1624__SBML_DOTVSBML_DOT__peg_._1376 or 1624__SBML_DOTVSBML_DOT__peg_._1683 or 1624__SBML_DOTVSBML_DOT__peg_._741

6. UDP-D-galactopyranose furanomutase, EC 5.4.99.9
   UDP-galactose <=> UDP-D-galacto-1,4-furanose  (cytosol)
   Genes: 1624__SBML_DOTVSBML_DOT__peg_._774

7. UTP:alpha-D-galactose-1-phosphate uridylyltransferase, EC 2.7.7.10
   UTP + D-Galactose 1-phosphate <=> PPi + UDP-galactose  (cytosol)
   Genes: 1624__SBML_DOTVSBML_DOT__peg_._1684 or 1624__SBML_DOTVSBML_DOT__peg_._1893 or 1624__SBML_DOTVSBML_DOT__peg_._1894

8. a-galactosidase (stachyose), EC 3.2.1.22
   H2O + Stachyose => Galactose + Melitose  (cytosol)
   Genes: 1624__SBML_DOTVSBML_DOT__peg_._1685 or 1624__SBML_DOTVSBML_DOT__peg_._765

9. melibiose galactohydrolase, EC 3.2.1.22
   H2O + Melibiose <=> D-Glucose + Galactose  (cytosol)
   Genes: 1624__SBML_DOTVSBML_DOT__peg_._1685 or 1624__SBML_DOTVSBML_DOT__peg_._765

10. ATP:D-galactose 1-phosphotransferase, EC 2.7.1.6
   ATP + Galactose <=> ADP + H+ + D-Galactose 1-phosphate  (cytosol)
   Genes: 1624__SBML_DOTVSBML_DOT__peg_._1682

11. Raffinose galactohydrolase, EC 3.2.1.22
   H2O + Melitose => Sucrose + Galactose  (cytosol)
   Genes: 1624__SBML_DOTVSBML_DOT__peg_._1685 or 1624__SBML_DOTVSBML_DOT__peg_._765

12. rxn03838, EC 3.2.1.22
   H2O + Manninotriose => Galactose + Melibiose  (cytosol)
   Genes: 1624__SBML_DOTVSBML_DOT__peg_._1685 or 1624__SBML_DOTVSBML_DOT__peg_._765

Genes: 1624__SBML_DOTVSBML_DOT__peg_._1009, 1624__SBML_DOTVSBML_DOT__peg_._1816, 1624__SBML_DOTVSBML_DOT__peg_._605, 1624__SBML_DOTVSBML_DOT__peg_._829, 1624__SBML_DOTVSBML_DOT__peg_._1682, 1624__SBML_DOTVSBML_DOT__peg_._1376, 1624__SBML_DOTVSBML_DOT__peg_._1683, 1624__SBML_DOTVSBML_DOT__peg_._741, 1624__SBML_DOTVSBML_DOT__peg_._774, 1624__SBML_DOTVSBML_DOT__peg_._1685, 1624__SBML_DOTVSBML_DOT__peg_._765, 1624__SBML_DOTVSBML_DOT__peg_._1684, 1624__SBML_DOTVSBML_DOT__peg_._1893, 1624__SBML_DOTVSBML_DOT__peg_._1894

Subsystem: Galactose metabolism